Metabolic pathways - Kosakonia cowanii (part 8 of 9)
KEGG pathway kco01100
Organism: Kosakonia cowanii (Prokaryotes > Bacteria > Enterobacteria > Kosakonia)
The steps and any description are KEGG's general ones. This genome's genes are matched to them by orthology.

Further reactions:
UDP-glucose <=> alpha,alpha'-Trehalose 6-phosphate. UDP-glucose + alpha-D-Glucose 6-phosphate <=> UDP + alpha,alpha'-Trehalose 6-phosphate (R02737, EC 2.4.1.15). Catalysed by trehalose 6-phosphate synthase: BWI95_19295.
alpha,alpha'-Trehalose 6-phosphate <=> D-Glucose. H2O + alpha,alpha'-Trehalose 6-phosphate <=> D-Glucose + D-Glucose 6-phosphate (R00837, EC 3.2.1.122). Catalysed by maltose-6'-phosphate glucosidase: BWI95_00335.
alpha,alpha'-Trehalose 6-phosphate <=> alpha,alpha-Trehalose. alpha,alpha'-Trehalose 6-phosphate + H2O <=> alpha,alpha-Trehalose + Orthophosphate (R02778, EC 3.1.3.12). Catalysed by trehalose 6-phosphate phosphatase: BWI95_19300.
UDP-glucose <=> Cellulose. UDP-glucose + Cellulose <=> UDP + Cellulose (R02889, EC 2.4.1.12). Catalysed by cellulose synthase (UDP-forming): BWI95_08835, bcsA (BWI95_08885).
Cellobiose <=> D-Glucose. Cellobiose + H2O <=> 2 D-Glucose (R00306, EC 3.2.1.21). Catalysed by beta-glucosidase: BWI95_20475.
Cellodextrin <=> Cellobiose. Cellodextrin + (n-2) H2O <=> (n-2) D-Glucose + Cellobiose (R02887, EC 3.2.1.21). Catalysed by beta-glucosidase: BWI95_20475.
beta-D-Glucoside <=> D-Glucose. beta-D-Glucoside + H2O <=> D-Glucose + ROH (R03527, EC 3.2.1.21). Catalysed by beta-glucosidase: BWI95_20475.
D-Glucarate <=> 5-Dehydro-4-deoxy-D-glucarate. D-Glucarate <=> 5-Dehydro-4-deoxy-D-glucarate + H2O (R02752, EC 4.2.1.40). Catalysed by glucarate dehydratase: BWI95_10170.
5-Dehydro-4-deoxy-D-glucarate <=> 2-Hydroxy-3-oxopropanoate. 5-Dehydro-4-deoxy-D-glucarate <=> Pyruvate + 2-Hydroxy-3-oxopropanoate (R02754, EC 4.1.2.20). Catalysed by 2-dehydro-3-deoxyglucarate aldolase: BWI95_07080.
D-Glucarate <=> 2-Dehydro-3-deoxy-D-glucarate. D-Glucarate <=> 2-Dehydro-3-deoxy-D-glucarate + H2O (R08056, EC 4.2.1.40). Catalysed by glucarate dehydratase: BWI95_10170.
2-Dehydro-3-deoxy-L-arabinonate <=> 2,5-Dioxopentanoate. 2-Dehydro-3-deoxy-L-arabinonate <=> 2,5-Dioxopentanoate + H2O (R02278, EC 4.2.1.43). Catalysed by 2-keto-3-deoxy-L-arabinonate dehydratase: BWI95_18060.
L-Xylulose <=> L-Xylulose 1-phosphate. ATP + L-Xylulose <=> ADP + L-Xylulose 1-phosphate (R01902, EC 2.7.1.5). Catalysed by rhamnulokinase: BWI95_01110.
L-Xylulose 1-phosphate <=> Glycolaldehyde. L-Xylulose 1-phosphate <=> Glycerone phosphate + Glycolaldehyde (R01785, EC 4.1.2.19). Catalysed by rhamnulose-1-phosphate aldolase: BWI95_01120.
L-Arabinose <=> L-Ribulose (R01761, EC 5.3.1.4). Catalysed by L-arabinose isomerase: BWI95_01990.
O-Succinyl-L-homoserine <=> 2-Oxobutanoate. O-Succinyl-L-homoserine + H2O <=> 2-Oxobutanoate + Succinate + Ammonia (R00999, EC 2.5.1.48). Catalysed by cystathionine gamma-synthase: BWI95_00950.
O-Succinyl-L-homoserine <=> L-Homocysteine. O-Succinyl-L-homoserine + Hydrogen sulfide <=> L-Homocysteine + Succinate (R01288, EC 2.5.1.48). Catalysed by cystathionine gamma-synthase: BWI95_00950.
3-Hydroxyanthranilate <=> Cinnavalininate. 2 3-Hydroxyanthranilate + 4 Oxygen <=> Cinnavalininate + 2 Superoxide + 2 Hydrogen peroxide + 2 H+ (R02670, EC 1.11.1.21, 1.11.1.6). Catalysed by catalase: BWI95_15090, BWI95_16725; catalase-peroxidase: BWI95_18100.
Nicotinate D-ribonucleotide <=> Nicotinate. Nicotinate D-ribonucleotide + Diphosphate + ADP + Orthophosphate <=> Nicotinate + 5-Phospho-alpha-D-ribose 1-diphosphate + ATP + H2O + H+ (R01724, EC 6.3.4.21). Catalysed by nicotinate phosphoribosyltransferase: BWI95_13535.
Nicotinate <=> Nicotinamide. Nicotinamide + H2O <=> Nicotinate + Ammonia (R01268, EC 3.5.1.19). Catalysed by nicotinamidase/pyrazinamidase: BWI95_14985.
Nicotinate D-ribonucleotide <=> Deamino-NAD+. Deamino-NAD+ + H2O <=> AMP + Nicotinate D-ribonucleotide (R03004, EC 3.6.1.22, 3.6.1.9). Catalysed by NAD+ diphosphatase: nudC (BWI95_00685); nucleoside triphosphate diphosphatase: BWI95_10195.
Nicotinate D-ribonucleotide <=> Nicotinate D-ribonucleoside. Nicotinate D-ribonucleotide + H2O <=> Nicotinate D-ribonucleoside + Orthophosphate (R03346, EC 3.1.3.5). Catalysed by 5'-nucleotidase: BWI95_12225; 5'/3'-nucleotidase: BWI95_05515, BWI95_20540; 5'-nucleotidase / UDP-sugar diphosphatase: BWI95_03725, ushA.
Nicotinate D-ribonucleoside <=> Nicotinate. Nicotinate D-ribonucleoside + Orthophosphate <=> Nicotinate + alpha-D-Ribose 1-phosphate + H+ (R02295, EC 2.4.2.1). Catalysed by purine-nucleoside phosphorylase: BWI95_02305.
NAD+ <=> NADP+. ATP + NAD+ <=> ADP + NADP+ (R00104, EC 2.7.1.23). Catalysed by NAD+ kinase: ppnK (BWI95_04540).
NAD+ <=> NADP+. NADPH + NAD+ <=> NADP+ + NADH (R00112, EC 1.6.1.1). Catalysed by NAD(P) transhydrogenase: BWI95_00890.
NAD+ <=> Nicotinamide. NAD+ + Histone N6-acetyl-L-lysine + H2O <=> Nicotinamide + Histone-L-lysine + O-Acetyl-ADP-ribose + H+ (R10633, EC 2.3.1.286). Catalysed by NAD-dependent protein deacetylase/lipoamidase: BWI95_14405.
NAD+ <=> Nicotinamide. NAD+ + Protein N6-acetyl-L-lysine + H2O <=> Nicotinamide + Protein lysine + O-Acetyl-ADP-ribose + H+ (R10634, EC 2.3.1.286). Catalysed by NAD-dependent protein deacetylase/lipoamidase: BWI95_14405.
NAD+ <=> NADP+. NADPH + NAD+ + H+ <=> NADP+ + NADH + H+ (R13176, EC 7.1.1.1). Catalysed by proton-translocating NAD(P)+ transhydrogenase subunit alpha: BWI95_15660; proton-translocating NAD(P)+ transhydrogenase subunit beta: BWI95_15665.
dGDP <=> dGTP. dGTP + Pyruvate <=> dGDP + Phosphoenolpyruvate (R01858, EC 2.7.1.40). Catalysed by pyruvate kinase: BWI95_15340, BWI95_19075.
dGDP <=> dGMP. ATP + dGMP <=> ADP + dGDP (R02090, EC 2.7.4.8). Catalysed by guanylate kinase: BWI95_08330.
dCDP <=> dCMP. ATP + dCMP <=> ADP + dCDP (R01665, EC 2.7.4.25). Catalysed by CMP/dCMP kinase: BWI95_13425.
(Alginate)n <=> Oligouronide with 4-deoxy-alpha-L-erythro-hex-4-enopyranuronosyl group (R03706, EC 4.2.2.3). Catalysed by poly(beta-D-mannuronate) lyase: BWI95_16205.
2-(alpha-D-Mannosyl)-3-phosphoglycerate <=> 2-O-(alpha-D-Mannosyl)-D-glycerate. 2-(alpha-D-Mannosyl)-3-phosphoglycerate + H2O <=> 2-O-(alpha-D-Mannosyl)-D-glycerate + Orthophosphate (R05790, EC 3.1.3.70). Catalysed by mannosyl-3-phosphoglycerate phosphatase: BWI95_19630.
L-Alanine <=> D-Alanine (R00401, EC 5.1.1.1). Catalysed by alanine racemase: BWI95_03995, BWI95_18435.
Formate <=> CO2. Formate + NAD+ <=> H+ + CO2 + NADH (R00519, EC 1.17.1.9). Catalysed by formate dehydrogenase major subunit: BWI95_01180, BWI95_01185, BWI95_18125; formate dehydrogenase iron-sulfur subunit: BWI95_01190; formate dehydrogenase subunit gamma: BWI95_01195.
L-Arginine <=> D-Arginine (R00567, EC 5.1.1.10). Catalysed by amino-acid racemase: BWI95_05760.
Indole <=> L-Tryptophan. L-Serine + Indole <=> L-Tryptophan + H2O (R00674, EC 4.2.1.20). Catalysed by tryptophan synthase alpha chain: BWI95_17475; tryptophan synthase beta chain: BWI95_17470.
Pyridoxal phosphate <=> Pyridoxamine phosphate. Pyridoxamine phosphate + H2O + Oxygen <=> Pyridoxal phosphate + Ammonia + Hydrogen peroxide (R00277, EC 1.4.3.5). Catalysed by pyridoxamine 5'-phosphate oxidase: BWI95_15490.
Pyridoxamine phosphate <=> Pyridoxamine. ATP + Pyridoxamine <=> ADP + Pyridoxamine phosphate (R02493, EC 2.7.1.35). Catalysed by pyridoxine kinase: pdxK.
D-Gluconic acid <=> D-Glucono-1,5-lactone. D-Glucono-1,5-lactone + H2O <=> D-Gluconic acid (R01519, EC 3.1.1.17). Catalysed by gluconolactonase: BWI95_08365.
D-Glucono-1,5-lactone <=> D-Glucose. D-Glucose + Ubiquinone <=> D-Glucono-1,5-lactone + Ubiquinol (R06620, EC 1.1.5.2). Catalysed by quinoprotein glucose dehydrogenase: BWI95_01670.
D-Gluconic acid <=> 6-Phospho-D-gluconate. ATP + D-Gluconic acid <=> ADP + 6-Phospho-D-gluconate (R01737, EC 2.7.1.12). Catalysed by gluconokinase: BWI95_09385.
2-Dehydro-3-deoxy-D-gluconate <=> (4S)-4,6-Dihydroxy-2,5-dioxohexanoate. 2-Dehydro-3-deoxy-D-gluconate + NAD+ <=> (4S)-4,6-Dihydroxy-2,5-dioxohexanoate + NADH + H+ (R01542, EC 1.1.1.127). Catalysed by 2-dehydro-3-deoxy-D-gluconate 5-dehydrogenase: BWI95_05795, BWI95_15110.
Thiamine <=> Thiamin monophosphate. ATP + Thiamine <=> ADP + Thiamin monophosphate (R02134, EC 2.7.1.89). Catalysed by thiamine kinase: BWI95_14330.
Thymine <=> Thymidine. Thymidine + Orthophosphate <=> Thymine + 2-Deoxy-D-ribose 1-phosphate (R01570, EC 2.4.2.2, 2.4.2.4). Catalysed by thymidine phosphorylase: BWI95_02315; purine/pyrimidine-nucleoside phosphorylase: BWI95_10765.
Thymidine <=> dTMP. ATP + Thymidine <=> ADP + dTMP (R01567, EC 2.7.1.21). Catalysed by thymidine kinase: BWI95_17570.
dTTP <=> dTMP. dTTP + H2O <=> dTMP + Diphosphate (R11323, EC 3.6.1.9, 3.6.1.-). Catalysed by nucleoside triphosphate diphosphatase: BWI95_10195; nucleoside triphosphate pyrophosphatase: BWI95_07590.
dTMP <=> Thymine. dTMP + H2O <=> Thymine + 2-Deoxy-D-ribose 1-phosphate (R12956, EC 3.2.2.10). Catalysed by pyrimidine/purine-5'-nucleotide nucleosidase: BWI95_10125.
Thymidine <=> dTMP. dTMP + H2O <=> Thymidine + Orthophosphate (R01569, EC 3.1.3.5, 3.1.3.89, 3.1.3.-). Catalysed by 5'-nucleotidase: BWI95_12225; 5'/3'-nucleotidase: BWI95_05515, BWI95_20540; 5'-deoxynucleotidase: BWI95_21050; pyrimidine 5'-nucleotidase: BWI95_02350; 5'-nucleotidase / UDP-sugar diphosphatase: BWI95_03725, ushA.
7,8-Diaminononanoate <=> 8-Amino-7-(carboxyamino)nonanoate. 7,8-Diaminononanoate + CO2 <=> 8-Amino-7-(carboxyamino)nonanoate (R12933, EC 6.3.3.3). Catalysed by dethiobiotin synthetase: BWI95_12640, BWI95_15755.
3-Hydroxypimeloyl-CoA <=> 3-Oxopimeloyl-CoA. 3-Hydroxypimeloyl-CoA + NAD+ <=> 3-Oxopimeloyl-CoA + NADH + H+ (R05305, EC 1.1.1.35). Catalysed by 3-hydroxyacyl-CoA dehydrogenase / enoyl-CoA hydratase / 3-hydroxybutyryl-CoA epimerase: BWI95_21265; 3-hydroxyacyl-CoA dehydrogenase / enoyl-CoA hydratase / 3-hydroxybutyryl-CoA epimerase / enoyl-CoA isomerase: BWI95_22600.
3-Oxopimeloyl-CoA <=> Glutaryl-CoA. 3-Oxopimeloyl-CoA + CoA <=> Glutaryl-CoA + Acetyl-CoA (R05586, EC 2.3.1.16). Catalysed by acetyl-CoA acyltransferase: BWI95_21270, BWI95_22605.
Biotin <=> Biotinyl-5'-AMP. ATP + Biotin <=> Diphosphate + Biotinyl-5'-AMP (R01074, EC 6.3.4.15). Catalysed by BirA family transcriptional regulator, biotin operon repressor / biotin---[acetyl-CoA-carboxylase] ligase: BWI95_00825.
Biotinyl-5'-AMP <=> Holo-[carboxylase]. Biotinyl-5'-AMP + Apo-[carboxylase] <=> AMP + Holo-[carboxylase] (R05145, EC 6.3.4.15). Catalysed by BirA family transcriptional regulator, biotin operon repressor / biotin---[acetyl-CoA-carboxylase] ligase: BWI95_00825.
(S)-Allantoin <=> (R)(-)-Allantoin (R03925, EC 5.1.99.3). Catalysed by allantoin racemase: BWI95_10100.
Allantoate <=> (S)-Ureidoglycine. Allantoate + H2O <=> (S)-Ureidoglycine + Ammonia + CO2 (R02423, EC 3.5.3.9). Catalysed by allantoate deiminase: BWI95_10280.
HCO3- <=> CO2. HCO3- + H+ <=> CO2 + H2O (R10092, EC 4.2.1.1). Catalysed by carbonic anhydrase: BWI95_01660, BWI95_14660; carbonic anhydrase: BWI95_07655.
(S)-Ureidoglycine <=> Glycine. (S)-Ureidoglycine + Glyoxylate <=> Glycine + Oxalureate (R10908, EC 2.6.1.112). Catalysed by (S)-ureidoglycine---glyoxylate transaminase: BWI95_10275.
Starch <=> Dextrin. Starch <=> Dextrin + Maltose (R02112, EC 3.2.1.1). Catalysed by alpha-amylase: BWI95_08600.
Maltodextrin <=> Maltose. Maltodextrin + H2O <=> Maltose (R11262, EC 3.2.1.1). Catalysed by alpha-amylase: BWI95_08600.
Maltose <=> D-Glucose. Maltose + H2O <=> 2 D-Glucose (R00028, EC 3.2.1.20). Catalysed by alpha-glucosidase: BWI95_10810, BWI95_12925.
Maltose <=> D-Glucose. Amylose + n D-Glucose <=> n Maltose (R05196, EC 2.4.1.25). Catalysed by 4-alpha-glucanotransferase: BWI95_09430.
Tetrahydrobiopterin <=> 7,8-Dihydrobiopterin. Tetrahydrobiopterin + NADP+ <=> 7,8-Dihydrobiopterin + NADPH + H+ (R11765, EC 1.5.1.3). Catalysed by dihydrofolate reductase: folA.
Naringenin <=> Naringenin 7-O-beta-D-glucoside. Naringenin 7-O-beta-D-glucoside + H2O <=> Naringenin + beta-D-Glucose (R13081, EC 3.2.1.21). Catalysed by beta-glucosidase: BWI95_20475.
(S)-4-Hydroxymandelonitrile <=> Dhurrin. Dhurrin + H2O <=> (S)-4-Hydroxymandelonitrile + beta-D-Glucose (R10035, EC 3.2.1.21). Catalysed by beta-glucosidase: BWI95_20475.
Reduced FMN <=> FMN. Reduced FMN + NADP+ <=> FMN + NADPH + H+ (R05706, EC 1.5.1.38). Catalysed by FMN reductase: BWI95_13565.
Reduced FMN <=> Prenylated FMNH2. Dimethylallyl phosphate + Reduced FMN <=> Prenylated FMNH2 + Orthophosphate (R11225, EC 2.5.1.129). Catalysed by flavin prenyltransferase: BWI95_21150.
L-Ribulose 5-phosphate <=> L-Ribulose. ATP + L-Ribulose <=> ADP + L-Ribulose 5-phosphate (R02439, EC 2.7.1.16). Catalysed by L-ribulokinase: BWI95_01985.
S-(Hydroxymethyl)glutathione <=> S-Formylglutathione. S-(Hydroxymethyl)glutathione + NAD+ <=> S-Formylglutathione + NADH + H+ (R06983, EC 1.1.1.284). Catalysed by S-(hydroxymethyl)glutathione dehydrogenase / alcohol dehydrogenase: BWI95_16795.
S-Formylglutathione <=> Formate. S-Formylglutathione + H2O <=> Formate + Glutathione (R00527, EC 3.1.2.12). Catalysed by S-formylglutathione hydrolase: BWI95_20620.
Molybdoenzyme molybdenum cofactor <=> Guanylyl molybdenum cofactor. Molybdoenzyme molybdenum cofactor + GTP <=> Guanylyl molybdenum cofactor + Diphosphate (R11581, EC 2.7.7.77). Catalysed by molybdenum cofactor guanylyltransferase: mobA (BWI95_01300).
Molybdoenzyme molybdenum cofactor <=> Cytidylyl molybdenum cofactor. Molybdoenzyme molybdenum cofactor + CTP <=> Cytidylyl molybdenum cofactor + Diphosphate (R11582, EC 2.7.7.76). Catalysed by molybdenum cofactor cytidylyltransferase: BWI95_10565, BWI95_21625.
Dopamine <=> 3-Methoxytyramine. S-Adenosyl-L-methionine + Dopamine <=> S-Adenosyl-L-homocysteine + 3-Methoxytyramine (R04301, EC 2.1.1.6). Catalysed by catechol O-methyltransferase: BWI95_16845.
Homovanillate <=> 3,4-Dihydroxyphenylacetate. S-Adenosyl-L-methionine + 3,4-Dihydroxyphenylacetate <=> S-Adenosyl-L-homocysteine + Homovanillate (R03304, EC 2.1.1.6). Catalysed by catechol O-methyltransferase: BWI95_16845.
5-Oxoproline <=> L-Glutamate. ATP + 5-Oxoproline + 2 H2O <=> ADP + Orthophosphate + L-Glutamate (R00251, EC 3.5.2.9). Catalysed by 5-oxoprolinase (ATP-hydrolysing) subunit A: BWI95_12360; 5-oxoprolinase (ATP-hydrolysing) subunit B: BWI95_12350.
Propanoate <=> Propanoyl-CoA. ATP + Propanoate + CoA <=> AMP + Diphosphate + Propanoyl-CoA (R00925, EC 6.2.1.1). Catalysed by acetyl-CoA synthetase: BWI95_03840.
Propanoate <=> Propanoyl phosphate. ATP + Propanoate <=> ADP + Propanoyl phosphate (R01353, EC 2.7.2.1). Catalysed by acetate kinase: BWI95_21075.
D-Tagatose 6-phosphate <=> D-Tagatose 1,6-bisphosphate. D-Tagatose 6-phosphate + ATP <=> D-Tagatose 1,6-bisphosphate + ADP (R03236, EC 2.7.1.11). Catalysed by 6-phosphofructokinase 1: BWI95_01055; 6-phosphofructokinase 2: BWI95_15135.
D-Tagatose 1,6-bisphosphate <=> D-Glyceraldehyde 3-phosphate. D-Tagatose 1,6-bisphosphate <=> Glycerone phosphate + D-Glyceraldehyde 3-phosphate (R01069, EC 4.1.2.40). Catalysed by tagatose 1,6-diphosphate aldolase GatY/KbaY: BWI95_07095; D-tagatose-1,6-bisphosphate aldolase subunit GatZ/KbaZ: BWI95_07100.
D-Tagatose 6-phosphate <=> D-Tagatose 1,6-bisphosphate. CTP + D-Tagatose 6-phosphate <=> CDP + D-Tagatose 1,6-bisphosphate (R03237, EC 2.7.1.11). Catalysed by 6-phosphofructokinase 1: BWI95_01055; 6-phosphofructokinase 2: BWI95_15135.
D-Tagatose 6-phosphate <=> D-Tagatose 1,6-bisphosphate. UTP + D-Tagatose 6-phosphate <=> UDP + D-Tagatose 1,6-bisphosphate (R03238, EC 2.7.1.11). Catalysed by 6-phosphofructokinase 1: BWI95_01055; 6-phosphofructokinase 2: BWI95_15135.
D-Tagatose 6-phosphate <=> D-Tagatose 1,6-bisphosphate. ITP + D-Tagatose 6-phosphate <=> IDP + D-Tagatose 1,6-bisphosphate (R03239, EC 2.7.1.11). Catalysed by 6-phosphofructokinase 1: BWI95_01055; 6-phosphofructokinase 2: BWI95_15135.
myo-Inositol 4-phosphate <=> myo-Inositol. myo-Inositol 4-phosphate + H2O <=> myo-Inositol + Orthophosphate (R01186, EC 3.1.3.25). Catalysed by myo-inositol-1(or 4)-monophosphatase: BWI95_00410, BWI95_03930.
Agmatine <=> N-Carbamoylputrescine. Agmatine + H2O <=> N-Carbamoylputrescine + Ammonia (R01416, EC 3.5.3.12). Catalysed by agmatine deiminase: BWI95_08975.
N-Carbamoylputrescine <=> Putrescine. N-Carbamoylputrescine + H2O <=> Putrescine + CO2 + Ammonia (R01152, EC 3.5.1.53). Catalysed by N-carbamoylputrescine amidase: BWI95_08980.
Putrescine <=> N-Acetylputrescine. Acetyl-CoA + Putrescine <=> CoA + N-Acetylputrescine (R01154, EC 2.3.1.57). Catalysed by diamine N-acetyltransferase: BWI95_15820.
Putrescine <=> 4-Aminobutyraldehyde. Putrescine + 2-Oxoglutarate <=> 4-Aminobutyraldehyde + L-Glutamate (R01155, EC 2.6.1.82). Catalysed by putrescine aminotransferase: BWI95_06950.
L-Adrenaline <=> L-Metanephrine. S-Adenosyl-L-methionine + L-Adrenaline <=> S-Adenosyl-L-homocysteine + L-Metanephrine (R02920, EC 2.1.1.6). Catalysed by catechol O-methyltransferase: BWI95_16845.
3,4-Dihydroxymandelaldehyde <=> 3,4-Dihydroxyphenylethyleneglycol. 3,4-Dihydroxyphenylethyleneglycol + NAD+ <=> 3,4-Dihydroxymandelaldehyde + NADH + H+ (R04880, EC 1.1.1.1). Catalysed by S-(hydroxymethyl)glutathione dehydrogenase / alcohol dehydrogenase: BWI95_16795; acetaldehyde dehydrogenase / alcohol dehydrogenase: BWI95_17565; alcohol dehydrogenase, propanol-preferring: BWI95_16185, BWI95_18155; alcohol dehydrogenase: BWI95_01145.
3,4-Dihydroxyphenylethyleneglycol <=> 3-Methoxy-4-hydroxyphenylethyleneglycol. S-Adenosyl-L-methionine + 3,4-Dihydroxyphenylethyleneglycol <=> S-Adenosyl-L-homocysteine + 3-Methoxy-4-hydroxyphenylethyleneglycol (R04881, EC 2.1.1.6). Catalysed by catechol O-methyltransferase: BWI95_16845.
3,4-Dihydroxymandelate <=> 3-Methoxy-4-hydroxymandelate. S-Adenosyl-L-methionine + 3,4-Dihydroxymandelate <=> S-Adenosyl-L-homocysteine + 3-Methoxy-4-hydroxymandelate (R04887, EC 2.1.1.6). Catalysed by catechol O-methyltransferase: BWI95_16845.
L-Noradrenaline <=> L-Normetanephrine. S-Adenosyl-L-methionine + L-Noradrenaline <=> S-Adenosyl-L-homocysteine + L-Normetanephrine (R02534, EC 2.1.1.6). Catalysed by catechol O-methyltransferase: BWI95_16845.
Creatinine <=> N-Methylhydantoin. Creatinine + H2O <=> N-Methylhydantoin + Ammonia (R02922, EC 3.5.4.21). Catalysed by cytosine/creatinine deaminase: BWI95_09610.
L-Glutamate 5-semialdehyde <=> L-Glutamate. L-Glutamate 5-semialdehyde + NAD+ + H2O <=> L-Glutamate + NADH + H+ (R00245, EC 1.2.1.88). Catalysed by RHH-type transcriptional regulator, proline utilization regulon repressor / proline dehydrogenase / delta 1-pyrroline-5-carboxylate dehydrogenase: putA.
3'-Phosphoadenylyl sulfate <=> Adenylyl sulfate. 3'-Phosphoadenylyl sulfate + H2O <=> Adenylyl sulfate + Orthophosphate (R00508, EC 3.1.3.7). Catalysed by 3'(2'), 5'-bisphosphate nucleotidase: BWI95_03180.
Galactitol <=> Galactitol 1-phosphate. Galactitol + Protein N(pi)-phospho-L-histidine <=> Galactitol 1-phosphate + Protein histidine (R05570, EC 2.7.1.200). Catalysed by galactitol PTS system EIIA component: BWI95_07105; galactitol PTS system EIIB component: BWI95_07110; galactitol PTS system EIIC component: BWI95_07115.
Galactitol 1-phosphate <=> D-Tagatose 6-phosphate. Galactitol 1-phosphate + NAD+ <=> D-Tagatose 6-phosphate + NADH + H+ (R05571, EC 1.1.1.251). Catalysed by galactitol-1-phosphate 5-dehydrogenase: BWI95_07120.
D-Galactose <=> D-Tagatose (R13545, EC 5.3.1.4). Catalysed by L-arabinose isomerase: BWI95_01990.
Lactose <=> alpha-D-Glucose + D-Galactose. Lactose + H2O <=> alpha-D-Glucose + D-Galactose (R01678, EC 3.2.1.23). Catalysed by beta-galactosidase: lacZ (BWI95_11295).
Raffinose <=> Sucrose. Raffinose + H2O <=> D-Galactose + Sucrose (R01103, EC 3.2.1.22). Catalysed by alpha-galactosidase: BWI95_11915.
Raffinose <=> Melibiose. Raffinose + H2O <=> Melibiose + D-Fructose (R02410, EC 3.2.1.26). Catalysed by beta-fructofuranosidase: BWI95_04940, BWI95_17965.
Melibiose <=> D-Glucose. Melibiose + H2O <=> D-Galactose + D-Glucose (R01101, EC 3.2.1.22). Catalysed by alpha-galactosidase: BWI95_11915.
Stachyose <=> D-Gal alpha 1->6D-Gal alpha 1->6D-Glucose. Stachyose + H2O <=> D-Gal alpha 1->6D-Gal alpha 1->6D-Glucose + D-Fructose (R03635, EC 3.2.1.26). Catalysed by beta-fructofuranosidase: BWI95_04940, BWI95_17965.
D-Gal alpha 1->6D-Gal alpha 1->6D-Glucose <=> D-Galactose. D-Gal alpha 1->6D-Gal alpha 1->6D-Glucose + H2O <=> D-Galactose + Melibiose (R05549, EC 3.2.1.22). Catalysed by alpha-galactosidase: BWI95_11915.
Raffinose <=> Stachyose. Stachyose + H2O <=> Raffinose + D-Galactose (R03634, EC 3.2.1.22). Catalysed by alpha-galactosidase: BWI95_11915.
sn-Glycerol 3-phosphate <=> Glycerone phosphate. sn-Glycerol 3-phosphate + NAD+ <=> Glycerone phosphate + NADH + H+ (R00842, EC 1.1.1.94). Catalysed by glycerol-3-phosphate dehydrogenase (NAD(P)+): BWI95_08525.
sn-Glycerol 3-phosphate <=> Glycerone phosphate. sn-Glycerol 3-phosphate + NADP+ <=> Glycerone phosphate + NADPH + H+ (R00844, EC 1.1.1.94). Catalysed by glycerol-3-phosphate dehydrogenase (NAD(P)+): BWI95_08525.
sn-Glycerol 3-phosphate <=> Glycerol. ATP + Glycerol <=> ADP + sn-Glycerol 3-phosphate (R00847, EC 2.7.1.30). Catalysed by glycerol kinase: BWI95_01010.
sn-Glycerol 3-phosphate <=> Glycerone phosphate. sn-Glycerol 3-phosphate + FAD <=> Glycerone phosphate + FADH2 (R00848, EC 1.1.5.3). Catalysed by glycerol-3-phosphate dehydrogenase: BWI95_09395.
sn-Glycerol 3-phosphate <=> 1-Acyl-sn-glycerol 3-phosphate. Acyl phosphate + sn-Glycerol 3-phosphate <=> 1-Acyl-sn-glycerol 3-phosphate + Orthophosphate (R12241, EC 2.3.1.275). Catalysed by acyl phosphate:glycerol-3-phosphate acyltransferase: BWI95_06855.
1-Organyl-2-lyso-sn-glycero-3-phosphocholine <=> 1-Radyl-2-acyl-sn-glycero-3-phosphocholine. 1-Radyl-2-acyl-sn-glycero-3-phosphocholine + H2O <=> 1-Organyl-2-lyso-sn-glycero-3-phosphocholine + Carboxylate (R07387, EC 3.1.1.4). Catalysed by phospholipase A1/A2: BWI95_22730.
1,2-Diacyl-sn-glycerol <=> Phosphatidate. ATP + 1,2-Diacyl-sn-glycerol <=> ADP + Phosphatidate (R02240, EC 2.7.1.107). Catalysed by diacylglycerol kinase (ATP): BWI95_04050.
N-Acetyl-D-glucosamine 6-phosphate <=> D-Glucosamine 6-phosphate. N-Acetyl-D-glucosamine 6-phosphate + H2O <=> D-Glucosamine 6-phosphate + Acetate (R02059, EC 3.5.1.25). Catalysed by N-acetylglucosamine-6-phosphate deacetylase: BWI95_12235.
N-Acetyl-D-glucosamine 6-phosphate <=> N-Acetyl-D-mannosamine 6-phosphate (R02087, EC 5.1.3.9). Catalysed by N-acylglucosamine-6-phosphate 2-epimerase: BWI95_10215.
N-Acetyl-D-glucosamine 6-phosphate <=> N-Acetylmuramic acid 6-phosphate. (R)-Lactate + N-Acetyl-D-glucosamine 6-phosphate <=> N-Acetylmuramic acid 6-phosphate + H2O (R08555, EC 4.2.1.126). Catalysed by N-acetylmuramic acid 6-phosphate etherase: BWI95_02590, BWI95_18185.
3-(Methylthio)propanoate <=> 1,2-Dihydroxy-5-(methylthio)pent-1-en-3-one. 1,2-Dihydroxy-5-(methylthio)pent-1-en-3-one + Oxygen <=> 3-(Methylthio)propanoate + Formate + CO (R07363, EC 1.13.11.53). Catalysed by 1,2-dihydroxy-3-keto-5-methylthiopentene dioxygenase: BWI95_11945.
Lactosylceramide <=> Globotriaosylceramide. H2O + Globotriaosylceramide <=> D-Galactose + Lactosylceramide (R05961, EC 3.2.1.22). Catalysed by alpha-galactosidase: BWI95_11915.
Pectate <=> 4-(4-Deoxy-alpha-D-gluc-4-enuronosyl)-D-galacturonate. Pectate <=> 4-(4-Deoxy-alpha-D-gluc-4-enuronosyl)-D-galacturonate + Pectate (R02361, EC 4.2.2.9). Catalysed by pectate disaccharide-lyase: BWI95_07865.
4-(4-Deoxy-alpha-D-gluc-4-enuronosyl)-D-galacturonate <=> 5-Dehydro-4-deoxy-D-glucuronate. 4-(4-Deoxy-alpha-D-gluc-4-enuronosyl)-D-galacturonate <=> 2 5-Dehydro-4-deoxy-D-glucuronate (R04382, EC 4.2.2.6). Catalysed by oligogalacturonide lyase: BWI95_05805.
5-Dehydro-4-deoxy-D-glucuronate <=> (4S)-4,6-Dihydroxy-2,5-dioxohexanoate (R04383, EC 5.3.1.17). Catalysed by 4-deoxy-L-threo-5-hexosulose-uronate ketol-isomerase: BWI95_05800.
Digalacturonate <=> 4-Deoxy-L-threo-hex-4-enopyranuronate. Digalacturonate <=> 4-Deoxy-L-threo-hex-4-enopyranuronate + D-Galacturonate (R13198, EC 4.2.2.6). Catalysed by oligogalacturonide lyase: BWI95_05805.
4-Deoxy-L-threo-hex-4-enopyranuronate <=> 5-Dehydro-4-deoxy-D-glucuronate (R13196, EC 4.2.99.25). Catalysed by unsaturated pyranuronate lyase: BWI95_05765.
CDP-diacylglycerol <=> Phosphatidylglycerophosphate. CDP-diacylglycerol + sn-Glycerol 3-phosphate <=> CMP + Phosphatidylglycerophosphate (R01801, EC 2.7.8.5). Catalysed by CDP-diacylglycerol---glycerol-3-phosphate 3-phosphatidyltransferase: BWI95_19380.
Cardiolipin <=> Phosphatidylglycerol. Phosphatidylglycerol + Phosphatidylethanolamine <=> Cardiolipin + Ethanolamine (R11062, EC 2.7.8.-). Catalysed by cardiolipin synthase C: BWI95_13995.
D-Glucose 6-phosphate <=> D-Glucose. ATP + D-Glucose <=> ADP + D-Glucose 6-phosphate (R00299, EC 2.7.1.2). Catalysed by glucokinase: BWI95_21685.
D-Glucose 6-phosphate <=> D-Fructose 6-phosphate (R00771, EC 5.3.1.9). Catalysed by glucose-6-phosphate isomerase: BWI95_04140.
Lactosylceramide <=> Glucosylceramide. Lactosylceramide + H2O <=> Glucosylceramide + D-Galactose (R03355, EC 3.2.1.23). Catalysed by beta-galactosidase: lacZ.
Glutathione <=> Cys-Gly. Glutathione + H2O <=> Cys-Gly + L-Glutamate (R00494, EC 3.4.19.13). Catalysed by gamma-glutamyltranspeptidase / glutathione hydrolase: BWI95_09350, BWI95_10315.
Cys-Gly <=> Glycine + L-Cysteine. Cys-Gly + H2O <=> L-Cysteine + Glycine (R00899, EC 3.4.11.1, 3.4.11.2, 3.4.11.23, 3.4.13.-). Catalysed by leucyl aminopeptidase: BWI95_02930; aminopeptidase N: BWI95_13540; dipeptidase D: BWI95_10360; PepB aminopeptidase: BWI95_00360.
Glutathione <=> (5-L-Glutamyl)-L-amino acid. Glutathione + L-Amino acid <=> Cys-Gly + (5-L-Glutamyl)-L-amino acid (R01262, EC 2.3.2.2). Catalysed by gamma-glutamyltranspeptidase / glutathione hydrolase: BWI95_09350, BWI95_10315.
Glutathione <=> R-S-Glutathione. RX + Glutathione <=> Halide + R-S-Glutathione (R03522, EC 2.5.1.18). Catalysed by glutathione S-transferase: BWI95_03875, BWI95_13100, BWI95_15500, BWI95_21095.
R-S-Glutathione <=> R-S-Cysteinylglycine. R-S-Glutathione + H2O <=> R-S-Cysteinylglycine + L-Glutamate (R03916, EC 2.3.2.2). Catalysed by gamma-glutamyltranspeptidase / glutathione hydrolase: BWI95_09350, BWI95_10315.
R-S-Cysteinylglycine <=> S-Substituted L-cysteine. R-S-Cysteinylglycine + H2O <=> S-Substituted L-cysteine + Glycine (R04951, EC 3.4.11.1, 3.4.11.2, 3.4.11.23, 3.4.13.-). Catalysed by leucyl aminopeptidase: BWI95_02930; aminopeptidase N: BWI95_13540; dipeptidase D: BWI95_10360; PepB aminopeptidase: BWI95_00360.
Glutathione disulfide <=> Glutathione. 2 Glutathione + NADP+ <=> Glutathione disulfide + NADPH + H+ (R00115, EC 1.8.1.7). Catalysed by glutathione reductase (NADPH): BWI95_09025.
Glutathione <=> 5-Oxoproline + Cys-Gly. Glutathione <=> Cys-Gly + 5-Oxoproline (R11861, EC 4.3.2.7). Catalysed by glutathione-specific gamma-glutamylcyclotransferase: BWI95_17685.
Glutathione disulfide <=> Glutathione. Hydrogen peroxide + 2 Glutathione <=> Glutathione disulfide + 2 H2O (R00274, EC 1.11.1.9). Catalysed by glutathione peroxidase: BWI95_14735, BWI95_15205.
Pyridoxal <=> Pyridoxal phosphate. Pyridoxal phosphate + H2O <=> Pyridoxal + Orthophosphate (R00173, EC 3.1.3.74). Catalysed by pyridoxal phosphatase: BWI95_12595; sugar-phosphatase / pyridoxal phosphatase: BWI95_22705.
4-Hydroxy-2-oxoglutarate <=> Glyoxylate. 4-Hydroxy-2-oxoglutarate <=> Pyruvate + Glyoxylate (R00470, EC 4.1.3.42). Catalysed by 2-dehydro-3-deoxyphosphogluconate aldolase / (4S)-4-hydroxy-2-oxoglutarate aldolase: BWI95_19055.
L-Asparagine <=> L-Aspartate. ATP + L-Aspartate + Ammonia <=> AMP + Diphosphate + L-Asparagine (R00483, EC 6.3.1.1). Catalysed by aspartate--ammonia ligase: BWI95_07795.
L-Asparagine <=> L-Aspartate. L-Asparagine + H2O <=> L-Aspartate + Ammonia (R00485, EC 3.5.1.1). Catalysed by L-asparaginase: BWI95_14990.
L-Asparagine <=> L-Aspartate. ATP + L-Aspartate + L-Glutamine + H2O <=> AMP + Diphosphate + L-Asparagine + L-Glutamate (R00578, EC 6.3.5.4). Catalysed by asparagine synthase (glutamine-hydrolysing): asnB (BWI95_12220).
ITP <=> IDP. ITP + H2O <=> IDP + Orthophosphate (R00719, EC 3.6.1.73). Catalysed by inosine/xanthosine triphosphatase: BWI95_02250.
ITP <=> IMP. ITP + H2O <=> IMP + Diphosphate (R00720, EC 3.6.1.66). Catalysed by XTP/dITP diphosphohydrolase: BWI95_06335; nucleoside triphosphate diphosphatase: BWI95_10195.
ITP <=> IDP. ATP + IDP <=> ADP + ITP (R00722, EC 2.7.4.6). Catalysed by nucleoside-diphosphate kinase: BWI95_00315.
Ethanol <=> Acetaldehyde. Ethanol + NADP+ <=> Acetaldehyde + NADPH + H+ (R00746, EC 1.1.1.2). Catalysed by alcohol/geraniol dehydrogenase (NADP+): BWI95_02900; alcohol dehydrogenase (NADP+): BWI95_13070.
Ethanol <=> Acetaldehyde. Ethanol + NAD+ <=> Acetaldehyde + NADH + H+ (R00754, EC 1.1.1.1). Catalysed by S-(hydroxymethyl)glutathione dehydrogenase / alcohol dehydrogenase: BWI95_16795; acetaldehyde dehydrogenase / alcohol dehydrogenase: BWI95_17565; alcohol dehydrogenase, propanol-preferring: BWI95_16185, BWI95_18155; alcohol dehydrogenase: BWI95_01145.
Maltose 6'-phosphate <=> D-Glucose 6-phosphate. H2O + Maltose 6'-phosphate <=> D-Glucose + D-Glucose 6-phosphate (R00838, EC 3.2.1.122). Catalysed by maltose-6'-phosphate glucosidase: BWI95_00335.
D-Ribose <=> D-Ribose 5-phosphate. ATP + D-Ribose <=> ADP + D-Ribose 5-phosphate (R01051, EC 2.7.1.15). Catalysed by ribokinase: BWI95_07755.
